Pathway: Lysine degradation - Myxococcus sp. SDU36
KEGG pathway myk00310
Organism: Myxococcus sp. SDU36 (Prokaryotes > Bacteria > Myxococcota > Myxococcus)
Genes are placed on KEGG's reference pathway by orthology. The organism may not use every step.
Only part of this genome's gene assignments is listed here.
Class: Metabolism > Amino acid metabolism

Reactions
  [Dihydrolipoyllysine-residue succinyltransferase] S-glutaryldihydrolipoyllysine => Glutaryl-CoA. Glutaryl-CoA + Enzyme N6-(dihydrolipoyl)lysine <=> CoA + [Dihydrolipoyllysine-residue succinyltransferase] S-glutaryldihydrolipoyllysine (R02571, EC 2.3.1.61). Catalysed by 2-oxoglutarate dehydrogenase E2 component (dihydrolipoamide succinyltransferase): odhB (KGD87_19360).
  Enzyme N6-(dihydrolipoyl)lysine => Enzyme N6-(lipoyl)lysine. Enzyme N6-(dihydrolipoyl)lysine + NAD+ <=> Enzyme N6-(lipoyl)lysine + NADH + H+ (R07618, EC 1.8.1.4). Catalysed by dihydrolipoyl dehydrogenase: lpdA (KGD87_10225).
